Orth2011_E.coli_MetabolicNetwork (findCP/findCPcli): Exchange and demand reactions
Organism: Escherichia coli str. K-12 substr. MG1655
310 reactions.

Boundary reactions, cytoplasm, leaves the system: p-Cresol; 5'-deoxyribose; Aminoacetaldehyde; S-Adenosyl-4-methylthio-2-oxobutanoate; (2R,4S)-2-methyl-2,3,3,4-tetrahydroxytetrahydrofuran; Oxamate.
Boundary reactions, extracellular, leaves the system: (R)-Propane-1,2-diol; (S)-Propane-1,2-diol; 1,5-Diaminopentane; 2',3'-Cyclic AMP; 2',3'-Cyclic CMP; 2',3'-Cyclic GMP; 2',3'-Cyclic UMP; 2,3-diaminopropionate; meso-2,6-Diaminoheptanedioate; 2-Dehydro-3-deoxy-D-gluconate; 3,4-Dihydroxyphenylacetaldehyde; 3'-AMP; 3'-cmp; 3'-GMP; 3-hydroxycinnamic acid; 3-Hydroxypropanoate; 3-(3-hydroxy-phenyl)propionate; 3'-UMP; 4-Aminobutanoate; 4-Hydroxyphenylacetaldehyde; 5-Dehydro-D-gluconate; 5-Methylthio-D-ribose; L-alanine-D-glutamate; L-alanine-D-glutamate-meso-2,6-diaminoheptanedioate; L-alanine-D-glutamate-meso-2,6-diaminoheptanedioate-D-alanine; L-alanine-L-glutamate; Acetate; Acetoacetate; Acetaldehyde; N-Acetyl-D-galactosamine; N-Acetyl-D-galactosamine 1-phosphate; N-Acetyl-D-glucosamine; N-Acetyl-D-glucosamine 1-phosphate; N-Acetyl-D-mannosamine; N-Acetylneuraminate; 4-Amino-4-deoxy-L-arabinose modified core oligosaccharide lipid A; O-Acetyl-L-serine; Adenine; Adenosine; silver; Agmatine; 2-Oxoglutarate; beta-Alanine; D-Alanine; L-Alanine; D-Alanyl-D-alanine; D-Allose; Allantoin; AMP; N-Acetyl-D-glucosamine(anhydrous)N-Acetylmuramic acid; L-Arabinose; aerobactin minus Fe3; Aerobactin; L-Arginine; L-Ascorbate; L-Asparagine; arsenite; L-Aspartate; Biotin; Butyrate (n-C4:0); butanesulfonate; Cadmium; Cys-Gly; Choline; N,N'-diacetylchitobiose; Citrate; Chloramphenicol; CMP; core oligosaccharide lipid A; core oligosaccharide lipid A diphosphate; coprogen; coprogen unloaded (no Fe(III)); L-Carnitine; D-Carnitine; Cytosine; Cu+; Hydrogen cyanide; Cyanate; D-Cysteine; L-Cysteine; Cytidine; Deoxyadenosine; dAMP; Decanoate (n-C10:0); dCMP; Deoxycytidine; dGMP; Deoxyguanosine; Dihydroxyacetone; dIMP; Deoxyinosine; Dimethyl sulfide; Dimethyl sulfoxide; Dopamine; doxorubicin; dTMP; dUMP; Deoxyuridine; (enterobacterial common antigen)x4 core oligosaccharide lipid A; phosphoethanolamine KDO(2)-lipid (A); Enterochelin; Ethanolamine; ethanesulfonate; Ethanol; D-Fructose 6-phosphate; Formaldehyde; Fe(III)hydroxamate; Fe(III)hydoxamate, unloaded; Ferrichrome; Ferrichrome minus Fe(III); Fe-enterobactin; ferroxamine; ferroxamine minus Fe(3); Formate; D-Fructose; fructoselysine; D-Fructuronate; L-Fucose; Fumarate; fusidic acid; D-Glucose 1-phosphate; sn-Glycero-3-phosphocholine; sn-Glycero-3-phosphoethanolamine; Glycerophosphoglycerol; sn-Glycero-3-phospho-1-inositol; Glycerophosphoserine; D-Glucose 6-phosphate; D-Galactose; beta D-Galactose; alpha-D-Galactose 1-phosphate; D-Galactarate; D-Galactonate; L-Galactonate; Galactitol; D-Galacturonate; D-Glucosamine; D-Glucosamine 6-phosphate; gamma-butyrobetaine; GDP; D-Gluconate; D-Glucarate; D-Glucuronate; D-Glucuronate 1-phosphate; L-Glutamine; L-Glutamate; Glycine; D-Glyceraldehyde; Glycine betaine; Glycerol; (R)-Glycerate.
Boundary reactions, extracellular, leaves the system: Glycerol 2-phosphate; Glycerol 3-phosphate; Glycolate; GMP; Guanosine; Oxidized glutathione; Reduced glutathione; GTP; Guanine; H2; Hydrogen peroxide; Hydrogen sulfide; hepta-acylated core oligosaccharide lipid A (E. coli); hepta-acylated KDO(2)-lipid (A); Hg2+; L-Histidine; L-Homoserine; Hexanoate (n-C6:0); Hypoxanthine; L-Idonate; L-Isoleucine; IMP; Indole; myo-Inositol; Inosine; Isethionic acid; KDO(2)-lipid IV(A); D-Lactate; L-Lactate; Lactose; L-Leucine; KDO(2)-lipid (A); cold adapted KDO(2)-lipid (A); Lipoate; L-Lysine; L-Lyxose; D-Malate; L-Malate; D-Mannose; D-Mannose 6-phosphate; 2(alpha-D-Mannosyl)-D-glycerate; Melibiose; Methanol; D-Methionine; L-Methionine; L-methionine-R-sulfoxide; L-Methionine Sulfoxide; minocycline; S-Methyl-L-methionine; D-Mannitol; methanesulfonate; Nitrous oxide; Nicotinate; NMN; Nitric oxide; Nitrite; Nitrate; novobiocin; (O16 antigen)x4 core oligosaccharide lipid A; Superoxide anion; octanoate (n-C8:0); Ornithine; Orotate; Phenylacetaldehyde; Phenethylamine; L-Phenylalanine; Protoheme; (R)-Pantothenate; Propionate (n-C3:0); Propanal; Phenylpropanoate; Phosphonate; L-Proline; L-Prolinylglycine; psicoselysine; O-Phospho-L-serine; Putrescine; Pyridoxamine; Pyridoxal; Pyridoxine; Pyruvate; Quinate; alpha-D-Ribose 5-phosphate; rifampin; D-Ribose; L-Rhamnose; D-Sorbitol; D-Serine; L-Serine; Shikimate; sulfur dioxide; Sulfite; Spermidine; Succinate; Sucrose; sulfoacetate; D-tartrate; L-tartrate; Taurine; Thiocyanate; Thiamin; L-Threonine; L-Threonine O-3-phosphate; Thymine; Thymidine; trimethylamine; Trimethylamine N-oxide; Trehalose; L-Tryptophan; Thiosulfate; tetracycline; Tyramine; L-Tyrosine; Phosphotyrosine; UDP-N-acetyl-D-glucosamine; UDP-N-acetyl-D-galactosamine; UDPglucose; UDPgalactose; UDP-D-glucuronate; UMP; Uracil; Urea; Uridine; L-Valine; Xanthine; Xanthosine 5'-phosphate; Xanthosine; D-Xylose; L-Xylulose.
Boundary reactions, extracellular, both ways: Calcium; Cob(I)alamin; Chloride; CO2; Co2+; Cu2+; Fe2+; Fe3+; D-Glucose; H+; H2O; potassium; magnesium; Mn2+; Molybdate; Sodium; Ammonium; nickel; O2; Phosphate; Selenate; selenite; Sulfate; tungstate; Zinc.